Peptide metabolism in Staphylococcus aureus subsp aureus RN4220
Subsystem of AGORA2 Staphylococcus aureus subsp aureus RN4220, a genome-scale metabolic model of Staphylococcus aureus subsp aureus RN4220, version 2.01. It holds 18 reactions and 3 genes.

reaction | equation | compartment | EC | gene rule | PMID
ALAASP1c: Hydrolysis of L-alanyl-L-aspartate | L-alanyl-L-aspartate + H2O <=> L-alanine + L-aspartate | cytosol | 3.4.11.23 | GG5_RS0102815 or GG5_RS0100295 or GG5_RS0106380 | -
ALAGLN1c: Hydrolysis of L-alanyl-L-glutamine | L-alanyl-L-glutamine + H2O <=> L-alanine + L-glutamine | cytosol | 3.4.11.23 | GG5_RS0102815 or GG5_RS0100295 or GG5_RS0106380 | -
ALAGLU1c: Hydrolysis of L-alanyl-L-glutamate | L-alanyl-L-glutamate + H2O <=> L-alanine + L-glutamate | cytosol | 3.4.11.23 | GG5_RS0102815 or GG5_RS0100295 or GG5_RS0106380 | -
ALAGLY1c: Hydrolysis of L-alanylglycine | L-alanylglycine + H2O <=> L-alanine + Glycine | cytosol | 3.4.11.23 | GG5_RS0102815 or GG5_RS0100295 or GG5_RS0106380 | -
ALAHIS1c: Hydrolysis of L-alanyl-L-histidine | L-alanyl-L-histidine + H2O <=> L-alanine + L-histidine | cytosol | 3.4.11.23 | GG5_RS0102815 or GG5_RS0100295 or GG5_RS0106380 | -
ALALEU1c: Hydrolysis of L-alanyl-L-leucine | L-alanyl-L-leucine + H2O <=> L-alanine + L-leucine | cytosol | 3.4.11.23 | GG5_RS0102815 or GG5_RS0100295 or GG5_RS0106380 | -
ALATHR1c: Hydrolysis of L-alanyl-L-threonine | L-alanyl-L-threonine + H2O <=> L-alanine + L-threonine | cytosol | 3.4.11.23 | GG5_RS0102815 or GG5_RS0100295 or GG5_RS0106380 | -
METALA1c: Hydrolysis of L-methionyl-L-alanine | H2O + L-methionyl-L-alanine <=> L-alanine + L-methionine | cytosol | 3.4.11.23 | GG5_RS0102815 or GG5_RS0100295 or GG5_RS0106380 | -
GLYMET1c: Hydrolysis of Glycyl-L-methionine | Glycyl-L-methionine + H2O <=> Glycine + L-methionine | cytosol | 3.4.11.23 | GG5_RS0102815 or GG5_RS0100295 or GG5_RS0106380 | -
GLYASN1c: Hydrolysis of Glycyl-L-asparagine | Glycyl-L-asparagine + H2O <=> L-asparagine + Glycine | cytosol | 3.4.11.23 | GG5_RS0102815 or GG5_RS0100295 or GG5_RS0106380 | -
GLYASP1c: Hydrolysis of Glycyl-L-aspartate | Glycyl-L-aspartate + H2O <=> L-aspartate + Glycine | cytosol | 3.4.11.23 | GG5_RS0102815 or GG5_RS0100295 or GG5_RS0106380 | -
GLYGLN1c: Hydrolysis of Glycyl-L-glutamine | Glycyl-L-glutamine + H2O <=> L-glutamine + Glycine | cytosol | 3.4.11.23 | GG5_RS0102815 or GG5_RS0100295 or GG5_RS0106380 | -
GLYGLU1c: Hydrolysis of Glycyl-L-glutamate | Glycyl-L-glutamate + H2O <=> L-glutamate + Glycine | cytosol | 3.4.11.23 | GG5_RS0102815 or GG5_RS0100295 or GG5_RS0106380 | -
GLYLEUHYDROc: Hydrolysis of Glycylleucine | Glycylleucine + H2O <=> Glycine + L-leucine | cytosol | 3.4.11.2 | GG5_RS0102815 or GG5_RS0100295 or GG5_RS0106380 | -
GLYPHEHYc: Hydrolysis of Glycylphenylalanine | Glycylphenylalanine + H2O <=> Glycine + L-phenylalanine | cytosol | 3.4.11.2 | GG5_RS0102815 or GG5_RS0100295 or GG5_RS0106380 | -
GLYPROPRO1c: Hydrolysis of Prolylglycine | Glycylproline + H2O <=> Glycine + L-proline | cytosol | 3.4.13.18 | GG5_RS0102815 or GG5_RS0100295 or GG5_RS0106380 | -
GLYTYR1c: Hydrolysis of Glycyl-L-tyrosine | Glycyl-L-tyrosine + H2O <=> Glycine + L-tyrosine | cytosol | 3.4.11.23 | GG5_RS0102815 or GG5_RS0100295 or GG5_RS0106380 | -
AMPTASEGC: Gly-Cys aminopeptidase | Gly-Cys + H2O => L-cysteine + Glycine | cytosol | - | GG5_RS0102815 or GG5_RS0100295 or GG5_RS0106380 | -

Genes: GG5_RS0102815, GG5_RS0100295, GG5_RS0106380